Ketogluconate Metabolism (SMP0462863)

Organism: Streptococcus pneumoniae P1031
Category: Metabolite Pathway / Metabolic
Propagated by homology from SMP0002017

Summary
The ketogluconate metabolism starts with the degradation of 2,5-didehydro-D-gluconate either through a NADPH dependent 2,5-diketo-D-gluconate reductase resulting in the release of a NADP and 5-dehydro-D-gluconate or through a NADPH dependent 2,5-diketo-D-gluconate reductase protein complex resulting in the release of a NADP and a 2-keto-L-gulonate. The 2-keto-L-gulonate interacts with a NADPH 2-keto-L-gulonate reductase resulting in a NADP and a L-idonate. The L-idonate interacts with a NADP L-idonate 5-dehydrogenase resulting in the release of hydrogen ion, a NADPH and a 5-dehydro-D-gluconate. The 5-dehydro-D-gluconate interacts with a NADPH driven 5-keto-D-gluconate 5-reductase resulting in the release of a NADP and a D-gluconate. The other way to produce D-gluconate is by having 2,5-Didehydro-D-gluconate interacting with a NADPH and hydrogen ion resulting in the release of a NADP and a 2-keto-D-gluconate which then interact with NADPH a 2-keto-D-gluconate reductase resulting in a NADP and a D-gluconate The D-gluconate is phosphorylated by an ATP driven D-gluconate kinase resulting in a ADP, a hydrogen ion and a D-gluconate 6-phosphate. This compound can either join the Entner-Doudoroff pathway or be metabolized by a NADP dependent 6-phosphogluconate dehydrogenase resulting in a NADPH, a carbon dioxide and a D-ribulose 5-phosphate. The Entner-doudoroff pathway is dehydrated by a phosphogluconate dehydratase resulting in a water molecule and a 2-dehydro-3-deoxy-D-gluconate 6-phosphate. This compound then interacts with a 2-keto-3-deoxygluconate 6-phosphate aldolase resulting in a D-glyceraldehyde 3-phosphate and a pyruvic acid. The d-glyceraldehyde 3-phosphate is incorporated into a glycolysis while the pyruvic acid is decarboxylated into acetyl CoA